Pathway: Biosynthesis of amino acids - Francisella opportunistica
KEGG pathway foo01230
Organism: Francisella opportunistica (Prokaryotes > Bacteria > other Gammaproteobacteria > Francisella)
Genes are placed on KEGG's reference pathway by orthology. The organism may not use every step.
Class: Pathway map

This map presents a modular architecture of the biosynthesis pathways of twenty amino acids, which may be viewed as consisting of the core part and its extensions. The core part is the KEGG module for conversion of three-carbon compounds from glyceraldehyde-3P to pyruvate, together with the pathways around serine and glycine. This KEGG module is the most conserved one in the KEGG MODULE database and is found in almost all the completely sequenced genomes. The extensions are the pathways containing the reaction modules RM001, RM033, RM032, and RM002 for biosynthesis of branched-chain amino acids (left) and basic amino acids (bottom), and the pathways for biosynthesis of histidine and aromatic amino acids (top right). It is interesting to note that the so-called essential amino acids that cannot be synthesized in human and other organisms generally appear in these extensions. Furthermore, the bottom extension of basic amino acids appears to be most divergent containing multiple pathways for lysine biosynthesis and multiple gene sets for arginine biosynthesis.

Shikimate pathway, phosphoenolpyruvate + erythrose-4P => chorismate (module M00022, complete in this genome):
1) Phosphoenolpyruvate + D-Erythrose 4-phosphate => 2-Dehydro-3-deoxy-D-arabino-heptonate 7-phosphate. Phosphoenolpyruvate + D-Erythrose 4-phosphate + H2O <=> 2-Dehydro-3-deoxy-D-arabino-heptonate 7-phosphate + Orthophosphate (R01826, EC 2.5.1.54). Catalysed by 3-deoxy-7-phosphoheptulonate synthase: CGC45_04375.
2) 2-Dehydro-3-deoxy-D-arabino-heptonate 7-phosphate => 3-Dehydroquinate. 2-Dehydro-3-deoxy-D-arabino-heptonate 7-phosphate <=> 3-Dehydroquinate + Orthophosphate (R03083, EC 4.2.3.4). Catalysed by 3-dehydroquinate synthase: CGC45_05440.
3) 3-Dehydroquinate => 3-Dehydroshikimate. 3-Dehydroquinate <=> 3-Dehydroshikimate + H2O (R03084, EC 4.2.1.10). Catalysed by 3-dehydroquinate dehydratase II: aroQ (CGC45_06195).
4) 3-Dehydroshikimate => Shikimate. Shikimate + NADP+ <=> 3-Dehydroshikimate + NADPH + H+ (R02413, EC 1.1.1.25). Catalysed by shikimate dehydrogenase: CGC45_00230.
5) Shikimate => Shikimate 3-phosphate. ATP + Shikimate <=> ADP + Shikimate 3-phosphate (R02412, EC 2.7.1.71). Catalysed by shikimate kinase: CGC45_05445.
6) Shikimate 3-phosphate => 5-O-(1-Carboxyvinyl)-3-phosphoshikimate. Phosphoenolpyruvate + Shikimate 3-phosphate <=> Orthophosphate + 5-O-(1-Carboxyvinyl)-3-phosphoshikimate (R03460, EC 2.5.1.19). Catalysed by 3-phosphoshikimate 1-carboxyvinyltransferase: aroA (CGC45_05570).
7) 5-O-(1-Carboxyvinyl)-3-phosphoshikimate => Chorismate. 5-O-(1-Carboxyvinyl)-3-phosphoshikimate <=> Chorismate + Orthophosphate (R01714, EC 4.2.3.5). Catalysed by chorismate synthase: CGC45_07005.

Tryptophan biosynthesis, chorismate => tryptophan (module M00023, complete in this genome):
1) Chorismate => Anthranilate. Chorismate + Ammonia <=> Anthranilate + Pyruvate + H2O (R00985, EC 4.1.3.27). Catalysed by anthranilate synthase component I: CGC45_08875; anthranilate synthase component II: CGC45_04300, CGC45_08870. Alternatively: Chorismate + L-Glutamine <=> Anthranilate + Pyruvate + L-Glutamate (R00986, EC 4.1.3.27). Catalysed by anthranilate synthase component I: CGC45_08875; anthranilate synthase component II: CGC45_04300, CGC45_08870.
2) Anthranilate => N-(5-Phospho-D-ribosyl)anthranilate. N-(5-Phospho-D-ribosyl)anthranilate + Diphosphate <=> Anthranilate + 5-Phospho-alpha-D-ribose 1-diphosphate (R01073, EC 2.4.2.18). Catalysed by anthranilate phosphoribosyltransferase: trpD (CGC45_08865).
3) N-(5-Phospho-D-ribosyl)anthranilate <=> 1-(2-Carboxyphenylamino)-1-deoxy-D-ribulose 5-phosphate (R03509, EC 5.3.1.24). Catalysed by indole-3-glycerol phosphate synthase / phosphoribosylanthranilate isomerase: CGC45_08655.
4) 1-(2-Carboxyphenylamino)-1-deoxy-D-ribulose 5-phosphate => Indoleglycerol phosphate. 1-(2-Carboxyphenylamino)-1-deoxy-D-ribulose 5-phosphate <=> Indoleglycerol phosphate + CO2 + H2O (R03508, EC 4.1.1.48). Catalysed by indole-3-glycerol phosphate synthase / phosphoribosylanthranilate isomerase: CGC45_08655.
5) Indoleglycerol phosphate => L-Tryptophan. L-Serine + Indoleglycerol phosphate <=> L-Tryptophan + D-Glyceraldehyde 3-phosphate + H2O (R02722, EC 4.2.1.20). Catalysed by tryptophan synthase alpha chain: CGC45_08545; tryptophan synthase beta chain: trpB (CGC45_08540).

Glycolysis, core module involving three-carbon compounds (module M00002, complete in this genome):
1) Glycerone phosphate <=> D-Glyceraldehyde 3-phosphate. D-Glyceraldehyde 3-phosphate <=> Glycerone phosphate (R01015, EC 5.3.1.1). Catalysed by triosephosphate isomerase (TIM): CGC45_08075.
2) D-Glyceraldehyde 3-phosphate <=> 3-Phospho-D-glyceroyl phosphate. D-Glyceraldehyde 3-phosphate + Orthophosphate + NAD+ <=> 3-Phospho-D-glyceroyl phosphate + NADH + H+ (R01061, EC 1.2.1.12). Catalysed by glyceraldehyde 3-phosphate dehydrogenase (phosphorylating): gap (CGC45_02305).
3) 3-Phospho-D-glyceroyl phosphate <=> 3-Phospho-D-glycerate. ATP + 3-Phospho-D-glycerate <=> ADP + 3-Phospho-D-glyceroyl phosphate (R01512, EC 2.7.2.3). Catalysed by phosphoglycerate kinase: pgk (CGC45_02310).
4) 3-Phospho-D-glycerate <=> 2-Phospho-D-glycerate. 2-Phospho-D-glycerate <=> 3-Phospho-D-glycerate (R01518, EC 5.4.2.12). Catalysed by 2,3-bisphosphoglycerate-independent phosphoglycerate mutase: CGC45_05935.
5) 2-Phospho-D-glycerate <=> Phosphoenolpyruvate. 2-Phospho-D-glycerate <=> Phosphoenolpyruvate + H2O (R00658, EC 4.2.1.11). Catalysed by enolase 1/2/3: CGC45_02700.
6) Phosphoenolpyruvate => Pyruvate. ATP + Pyruvate <=> ADP + Phosphoenolpyruvate (R00200, EC 2.7.1.40). Catalysed by pyruvate kinase: pyk (CGC45_02315).

Threonine biosynthesis, aspartate => homoserine => threonine (module M00018, complete in this genome):
1) L-Aspartate => 4-Phospho-L-aspartate. ATP + L-Aspartate <=> ADP + 4-Phospho-L-aspartate (R00480, EC 2.7.2.4). Catalysed by bifunctional aspartokinase / homoserine dehydrogenase 1: CGC45_06380.
2) 4-Phospho-L-aspartate => L-Aspartate 4-semialdehyde. L-Aspartate 4-semialdehyde + Orthophosphate + NADP+ <=> 4-Phospho-L-aspartate + NADPH + H+ (R02291, EC 1.2.1.11). Catalysed by aspartate-semialdehyde dehydrogenase: asd (CGC45_06385).
3) L-Aspartate 4-semialdehyde => L-Homoserine. L-Homoserine + NAD+ <=> L-Aspartate 4-semialdehyde + NADH + H+ (R01773, EC 1.1.1.3). Catalysed by bifunctional aspartokinase / homoserine dehydrogenase 1: CGC45_06380. Alternatively: L-Homoserine + NADP+ <=> L-Aspartate 4-semialdehyde + NADPH + H+ (R01775, EC 1.1.1.3). Catalysed by bifunctional aspartokinase / homoserine dehydrogenase 1: CGC45_06380.
4) L-Homoserine => O-Phospho-L-homoserine. ATP + L-Homoserine <=> ADP + O-Phospho-L-homoserine (R01771, EC 2.7.1.39). Catalysed by homoserine kinase: CGC45_06375.
5) O-Phospho-L-homoserine => L-Threonine. O-Phospho-L-homoserine + H2O <=> L-Threonine + Orthophosphate (R01466, EC 4.2.3.1). Catalysed by threonine synthase: CGC45_06370.

Pentose phosphate pathway, non-oxidative phase, fructose-6P => ribose-5P (module M00007, complete in this genome):
1) D-Fructose 6-phosphate + D-Glyceraldehyde 3-phosphate <=> D-Erythrose 4-phosphate + D-Xylulose 5-phosphate (R01067, EC 2.2.1.1). Catalysed by transketolase: tkt (CGC45_02300).
2) D-Erythrose 4-phosphate + D-Fructose 6-phosphate <=> Sedoheptulose 7-phosphate + D-Glyceraldehyde 3-phosphate. Sedoheptulose 7-phosphate + D-Glyceraldehyde 3-phosphate <=> D-Erythrose 4-phosphate + D-Fructose 6-phosphate (R08575, EC 2.2.1.2). Catalysed by transaldolase: tal (CGC45_04565).
3) Sedoheptulose 7-phosphate + D-Glyceraldehyde 3-phosphate <=> D-Ribose 5-phosphate + D-Xylulose 5-phosphate (R01641, EC 2.2.1.1). Catalysed by transketolase: tkt.
4) D-Xylulose 5-phosphate <=> D-Ribulose 5-phosphate. D-Ribulose 5-phosphate <=> D-Xylulose 5-phosphate (R01529, EC 5.1.3.1). Catalysed by ribulose-phosphate 3-epimerase: rpe (CGC45_03015).
5) D-Ribulose 5-phosphate <=> D-Ribose 5-phosphate. D-Ribose 5-phosphate <=> D-Ribulose 5-phosphate (R01056, EC 5.3.1.6). Catalysed by ribose 5-phosphate isomerase A: CGC45_03260.

Serine biosynthesis, glycerate-3P => serine (module M00020, complete in this genome):
1) 3-Phospho-D-glycerate <=> 3-Phosphonooxypyruvate. 3-Phospho-D-glycerate + NAD+ <=> 3-Phosphonooxypyruvate + NADH + H+ (R01513, EC 1.1.1.95). Catalysed by D-3-phosphoglycerate dehydrogenase / 2-oxoglutarate reductase: CGC45_02870.
2) 3-Phosphonooxypyruvate <=> O-Phospho-L-serine. O-Phospho-L-serine + 2-Oxoglutarate <=> 3-Phosphonooxypyruvate + L-Glutamate (R04173, EC 2.6.1.52). Catalysed by phosphoserine aminotransferase: CGC45_03830.
3) O-Phospho-L-serine => L-Serine. O-Phospho-L-serine + H2O <=> L-Serine + Orthophosphate (R00582, EC 3.1.3.3). Catalysed by phosphoserine phosphatase: CGC45_05760.

Citrate cycle, first carbon oxidation, oxaloacetate => 2-oxoglutarate (module M00010, complete in this genome):
1) Oxaloacetate + Acetyl-CoA => Citrate. Citrate + CoA <=> Acetyl-CoA + H2O + Oxaloacetate (R00351, EC 2.3.3.1). Catalysed by citrate synthase: CGC45_08120.
2) Citrate => Isocitrate. Citrate <=> cis-Aconitate + H2O (R01325, EC 4.2.1.3). Catalysed by aconitate hydratase: acnA (CGC45_08020). Then: Isocitrate <=> cis-Aconitate + H2O (R01900, EC 4.2.1.3). Catalysed by aconitate hydratase: acnA. Alternatively: Citrate <=> Isocitrate (R01324, EC 4.2.1.3). Catalysed by aconitate hydratase: acnA.
3) Isocitrate => 2-Oxoglutarate. Isocitrate + NADP+ <=> Oxalosuccinate + NADPH + H+ (R01899, EC 1.1.1.42). Catalysed by isocitrate dehydrogenase: CGC45_01720. Then: Oxalosuccinate <=> 2-Oxoglutarate + CO2 (R00268, EC 1.1.1.42). Catalysed by isocitrate dehydrogenase: CGC45_01720. Alternatively: Isocitrate + NADP+ <=> 2-Oxoglutarate + CO2 + NADPH + H+ (R00267, EC 1.1.1.42). Catalysed by isocitrate dehydrogenase: CGC45_01720.

Phenylalanine biosynthesis, chorismate => phenylpyruvate => phenylalanine (module M00024, partly present):
1) Chorismate <=> Prephenate (R01715, EC 5.4.99.5). Catalysed by chorismate mutase: CGC45_00085; chorismate mutase: aroH (CGC45_07200); chorismate mutase / prephenate dehydrogenase: CGC45_00100.
2) Prephenate => Phenylpyruvate. Prephenate <=> Phenylpyruvate + H2O + CO2 (R01373, EC 4.2.1.51, 4.2.1.91). Catalysed by cyclohexadienyl dehydratase: CGC45_00815; prephenate dehydratase: CGC45_05730.
3) Phenylpyruvate => L-Phenylalanine. L-Phenylalanine + 2-Oxoglutarate <=> Phenylpyruvate + L-Glutamate (R00694, EC 2.6.1.1). Catalysed by aspartate aminotransferase: CGC45_05495, CGC45_06965.

Tyrosine biosynthesis, chorismate => HPP => tyrosine (module M00025, partly present):
1) Chorismate => Prephenate. Reaction R01715 (CGC45_00085, aroH, CGC45_00100), as in step 1 of module M00024.
2) Prephenate => 3-(4-Hydroxyphenyl)pyruvate. Prephenate + NAD+ <=> 3-(4-Hydroxyphenyl)pyruvate + CO2 + NADH + H+ (R01728, EC 1.3.1.12). Catalysed by chorismate mutase / prephenate dehydrogenase: CGC45_00100.
3) 3-(4-Hydroxyphenyl)pyruvate => L-Tyrosine. L-Tyrosine + 2-Oxoglutarate <=> 3-(4-Hydroxyphenyl)pyruvate + L-Glutamate (R00734, EC 2.6.1.1). Catalysed by aspartate aminotransferase: CGC45_05495, CGC45_06965.

Isoleucine biosynthesis, pyruvate => 2-oxobutanoate (module M00535, partly present):
1) Pyruvate => (R)-2-Methylmalate. Reaction R07399. No gene is listed for this step.
2) (R)-2-Methylmalate => 2-Methylmaleate. (R)-2-Methylmalate <=> 2-Methylmaleate + H2O (R03896, EC 4.2.1.35). Catalysed by 3-isopropylmalate/(R)-2-methylmalate dehydratase large subunit: leuC (CGC45_00130); 3-isopropylmalate/(R)-2-methylmalate dehydratase small subunit: leuD (CGC45_00125).
3) 2-Methylmaleate => D-erythro-3-Methylmalate. 2-Methylmaleate + H2O <=> D-erythro-3-Methylmalate (R03898, EC 4.2.1.35). Catalysed by 3-isopropylmalate/(R)-2-methylmalate dehydratase large subunit: leuC; 3-isopropylmalate/(R)-2-methylmalate dehydratase small subunit: leuD.
4) D-erythro-3-Methylmalate => 2-Oxobutanoate. 2-Oxobutanoate + CO2 + NADH + H+ <=> D-erythro-3-Methylmalate + NAD+ (R00994, EC 1.1.1.85). Catalysed by 3-isopropylmalate dehydrogenase: leuB (CGC45_00120).

Further reactions:
3-Methyl-2-oxobutanoic acid <=> L-Valine. L-Valine + 2-Oxoglutarate <=> 3-Methyl-2-oxobutanoic acid + L-Glutamate (R01214, EC 2.6.1.42). Catalysed by branched-chain amino acid aminotransferase: CGC45_00140.
(S)-3-Methyl-2-oxopentanoic acid <=> L-Isoleucine. L-Isoleucine + 2-Oxoglutarate <=> (S)-3-Methyl-2-oxopentanoic acid + L-Glutamate (R02199, EC 2.6.1.42). Catalysed by branched-chain amino acid aminotransferase: CGC45_00140.
meso-2,6-Diaminoheptanedioate => L-Lysine. meso-2,6-Diaminoheptanedioate <=> L-Lysine + CO2 (R00451, EC 4.1.1.20). Catalysed by diaminopimelate decarboxylase: lysA (CGC45_07585).
L-Methionine => S-Adenosyl-L-methionine. Orthophosphate + Diphosphate + S-Adenosyl-L-methionine <=> ATP + L-Methionine + H2O (R00177, EC 2.5.1.6). Catalysed by S-adenosylmethionine synthetase: CGC45_07745.
D-Fructose 1,6-bisphosphate <=> D-Glyceraldehyde 3-phosphate. D-Fructose 1,6-bisphosphate <=> Glycerone phosphate + D-Glyceraldehyde 3-phosphate (R01068, EC 4.1.2.13). Catalysed by fructose-bisphosphate aldolase, class II: CGC45_02320.
(S)-1-Pyrroline-5-carboxylate => L-Proline. L-Proline + NADP+ <=> (S)-1-Pyrroline-5-carboxylate + NADPH + H+ (R01251, EC 1.5.1.2). Catalysed by pyrroline-5-carboxylate reductase: CGC45_01595.
L-Arogenate => L-Phenylalanine. L-Arogenate <=> L-Phenylalanine + H2O + CO2 (R00691, EC 4.2.1.51, 4.2.1.91). Catalysed by cyclohexadienyl dehydratase: CGC45_00815; prephenate dehydratase: CGC45_05730.
D-Ribose 5-phosphate => 5-Phospho-alpha-D-ribose 1-diphosphate. ATP + D-Ribose 5-phosphate <=> AMP + 5-Phospho-alpha-D-ribose 1-diphosphate (R01049, EC 2.7.6.1). Catalysed by ribose-phosphate pyrophosphokinase: CGC45_05170.
3-Methyl-2-oxobutanoic acid => alpha-Isopropylmalate. alpha-Isopropylmalate + CoA <=> Acetyl-CoA + 3-Methyl-2-oxobutanoic acid + H2O (R01213, EC 2.3.3.13). Catalysed by 2-isopropylmalate synthase: CGC45_00135.
alpha-Isopropylmalate => (2R,3S)-3-Isopropylmalate. (2R,3S)-3-Isopropylmalate <=> alpha-Isopropylmalate (R10170, EC 4.2.1.33). Catalysed by 3-isopropylmalate/(R)-2-methylmalate dehydratase large subunit: leuC; 3-isopropylmalate/(R)-2-methylmalate dehydratase small subunit: leuD.
(2R,3S)-3-Isopropylmalate => 4-Methyl-2-oxopentanoate. (2R,3S)-3-Isopropylmalate + NAD+ <=> 4-Methyl-2-oxopentanoate + CO2 + NADH + H+ (R10052, EC 1.1.1.85). Catalysed by 3-isopropylmalate dehydrogenase: leuB.
L-Aspartate <=> Oxaloacetate. L-Aspartate + 2-Oxoglutarate <=> Oxaloacetate + L-Glutamate (R00355, EC 2.6.1.1). Catalysed by aspartate aminotransferase: CGC45_05495, CGC45_06965.
L-Aspartate => L-Asparagine. ATP + L-Aspartate + L-Glutamine + H2O <=> AMP + Diphosphate + L-Asparagine + L-Glutamate (R00578, EC 6.3.5.4). Catalysed by asparagine synthase (glutamine-hydrolysing): asnB (CGC45_01800), CGC45_04900.
L-Glutamate => L-Glutamine. ATP + L-Glutamate + Ammonia <=> ADP + Orthophosphate + L-Glutamine (R00253, EC 6.3.1.2). Catalysed by glutamine synthetase: CGC45_00725.
Glycine <=> L-Serine. 5,10-Methylenetetrahydrofolate + Glycine + H2O <=> Tetrahydrofolate + L-Serine (R00945, EC 2.1.2.1). Catalysed by glycine hydroxymethyltransferase: glyA (CGC45_02820).
L-Serine => Pyruvate. L-Serine <=> Pyruvate + Ammonia (R00220, EC 4.3.1.17). Catalysed by L-serine dehydratase: CGC45_05720.
L-Ornithine => L-Proline. L-Ornithine <=> L-Proline + Ammonia (R00671, EC 4.3.1.12). Catalysed by ornithine cyclodeaminase: CGC45_01670.
(S)-1-Pyrroline-5-carboxylate => L-Proline. L-Proline + NAD+ <=> (S)-1-Pyrroline-5-carboxylate + NADH + H+ (R01248, EC 1.5.1.2). Catalysed by pyrroline-5-carboxylate reductase: CGC45_01595.
L-Leucine <=> 4-Methyl-2-oxopentanoate. L-Leucine + 2-Oxoglutarate <=> 4-Methyl-2-oxopentanoate + L-Glutamate (R01090, EC 2.6.1.42). Catalysed by branched-chain amino acid aminotransferase: CGC45_00140.

Modules complete in this genome:
Serine biosynthesis, glycerate-3P => serine (M00020)
Shikimate pathway, phosphoenolpyruvate + erythrose-4P => chorismate (M00022)
Tryptophan biosynthesis, chorismate => tryptophan (M00023)
Citrate cycle, first carbon oxidation, oxaloacetate => 2-oxoglutarate (M00010)
Glycolysis, core module involving three-carbon compounds (M00002)
PRPP biosynthesis, ribose-5P => PRPP (M00005)
Pentose phosphate pathway, non-oxidative phase, fructose-6P => ribose-5P (M00007)
Threonine biosynthesis, aspartate => homoserine => threonine (M00018)
Leucine biosynthesis, 2-oxoisovalerate => 2-oxoisocaproate (M00432)
